One subsystem of Lactobacillus rhamnosus strain 988_LRHA (Tjmoutinho/Lactobacillus), a genome-scale metabolic model of Lacticaseibacillus rhamnosus: 20 reactions and 23 genes.
The model file names no subsystems; reactions are grouped by the subsystem or pathway that their identifiers have in BiGG, VMH, KEGG or MetaCyc, so a group may be only a fragment of its pathway.

1. ATP:L-aspartate 4-phosphotransferase, EC 2.7.2.4
   ATP + L-Aspartate <=> ADP + 4-Phospho-L-aspartate  (cytosol)
   Genes: 47715__SBML_DOTtSBML_DOT__peg_._1035 or 47715__SBML_DOTtSBML_DOT__peg_._545

2. L-Aspartate-4-semialdehyde:NADP+ oxidoreductase (phosphorylating), EC 1.2.1.11
   NADPH + H+ + 4-Phospho-L-aspartate => NADP + Phosphate + L-Aspartate4-semialdehyde  (cytosol)
   Genes: 47715__SBML_DOTtSBML_DOT__peg_._543 or 47715__SBML_DOTtSBML_DOT__peg_._543

3. L-Homoserine:NAD+ oxidoreductase, EC 1.1.1.3
   NAD + L-Homoserine <=> NADH + H+ + L-Aspartate4-semialdehyde  (cytosol)
   Genes: 47715__SBML_DOTtSBML_DOT__peg_._1036 or 47715__SBML_DOTtSBML_DOT__peg_._1036

4. L-Homoserine:NADP+ oxidoreductase, EC 1.1.1.3
   NADP + L-Homoserine <=> NADPH + H+ + L-Aspartate4-semialdehyde  (cytosol)
   Genes: 47715__SBML_DOTtSBML_DOT__peg_._1036 or 47715__SBML_DOTtSBML_DOT__peg_._1036

5. ATP:(R)-glycerate 3-phosphotransferase, EC 2.7.1.31
   ATP + Glycerate <=> ADP + H+ + 3-Phosphoglycerate  (cytosol)
   Genes: 47715__SBML_DOTtSBML_DOT__peg_._382

6. 3-Phospho-D-glycerate:NAD+ 2-oxidoreductase, EC 1.1.1.95
   NAD + 3-Phosphoglycerate <=> NADH + H+ + 3-Phosphonooxypyruvate  (cytosol)
   Genes: 47715__SBML_DOTtSBML_DOT__peg_._161 or 47715__SBML_DOTtSBML_DOT__peg_._2776 or 47715__SBML_DOTtSBML_DOT__peg_._2926 or 47715__SBML_DOTtSBML_DOT__peg_._740

7. D-Glycerate:NADP+ 2-oxidoreductase, EC 1.1.1.79, 1.1.1.81
   NADP + Glycerate <=> NADPH + H+ + Hydroxypyruvate  (cytosol)
   Genes: 47715__SBML_DOTtSBML_DOT__peg_._2592 or 47715__SBML_DOTtSBML_DOT__peg_._2592

8. D-Glycerate:NAD+ 2-oxidoreductase, EC 1.1.1.26, 1.1.1.29, 1.1.1.81
   NAD + Glycerate <=> NADH + H+ + Hydroxypyruvate  (cytosol)
   Genes: 47715__SBML_DOTtSBML_DOT__peg_._2592 or 47715__SBML_DOTtSBML_DOT__peg_._2592 or 47715__SBML_DOTtSBML_DOT__peg_._2592

9. ATP:L-homoserine O-phosphotransferase, EC 2.7.1.39
   ATP + L-Homoserine <=> ADP + H+ + O-Phospho-L-homoserine  (cytosol)
   Genes: 47715__SBML_DOTtSBML_DOT__peg_._1038

10. O-phospho-L-homoserine phosphate-lyase (adding water;L-threonine-forming), EC 4.2.3.1, 4.2.99.2
   H2O + O-Phospho-L-homoserine => Phosphate + L-Threonine  (cytosol)
   Genes: 47715__SBML_DOTtSBML_DOT__peg_._1037

11. rxn12191, EC 1.1.1.-, 1.1.1.1
   NADP + Choline <=> NADPH + H+ + Betaine aldehyde  (cytosol)
   Genes: 47715__SBML_DOTtSBML_DOT__peg_._1136 or 47715__SBML_DOTtSBML_DOT__peg_._2503

12. choline dehydrogenase, EC 1.1.1.1
   NAD + Choline <=> NADH + H+ + Betaine aldehyde  (cytosol)
   Genes: 47715__SBML_DOTtSBML_DOT__peg_._1136 or 47715__SBML_DOTtSBML_DOT__peg_._2503

13. L-cystathionine cysteine-lyase (deaminating; 2-oxobutanoate-forming), EC 4.4.1.1
   H2O + Cystathionine => NH3 + L-Cysteine + 2-Oxobutyrate  (cytosol)
   Genes: 47715__SBML_DOTtSBML_DOT__peg_._362

14. S-Adenosyl-L-methionine:glycine N-methyltransferase, EC 2.1.1.156, 2.1.1.162, 2.1.1.20
   S-Adenosyl-homocysteine + H+ + Sarcosine => S-Adenosyl-L-methionine + Glycine  (cytosol)

15. 5,10-Methylenetetrahydrofolate:glycine hydroxymethyltransferase, EC 2.1.2.1
   H2O + Glycine + 5-10-Methylenetetrahydrofolate <=> L-Serine + Tetrahydrofolate  (cytosol)
   Genes: 47715__SBML_DOTtSBML_DOT__peg_._917

16. L-serine ammonia-lyase, EC 4.2.1.13, 4.3.1.17, 4.3.1.19
   L-Serine => NH3 + Pyruvate  (cytosol)
   Genes: 47715__SBML_DOTtSBML_DOT__peg_._1219 and 47715__SBML_DOTtSBML_DOT__peg_._1220

17. L-serine hydro-lyase [adding 1-C-(indol-3-yl)glycerol 3-phosphate; L-tryptophan and glyceraldehyde-3-phosphate-forming], EC 4.2.1.20
   L-Serine + Indoleglycerol phosphate => H2O + L-Tryptophan + Glyceraldehyde3-phosphate  (cytosol)
   Genes: 47715__SBML_DOTtSBML_DOT__peg_._1951 and 47715__SBML_DOTtSBML_DOT__peg_._1952

18. S-aminomethyldihydrolipoylprotein:(6S)-tetrahydrofolate aminomethyltransferase (ammonia-forming), EC 2.1.2.10
   Tetrahydrofolate + S-Aminomethyldihydrolipoylprotein => NH3 + 5-10-Methylenetetrahydrofolate + Dihydrolipolprotein  (cytosol)
   Genes: 47715__SBML_DOTtSBML_DOT__peg_._505 or 47715__SBML_DOTtSBML_DOT__peg_._2461

19. dihydrolipoylprotein:NAD+ oxidoreductase, EC 1.8.1.4
   NAD + Dihydrolipolprotein <=> NADH + H+ + Lipoylprotein  (cytosol)
   Genes: 47715__SBML_DOTtSBML_DOT__peg_._505 or 47715__SBML_DOTtSBML_DOT__peg_._505

20. L-Arginine:glycine amidinotransferase, EC 2.1.4.1
   Glycine + L-Arginine <=> Ornithine + Glycocyamine  (cytosol)
   Genes: 47715__SBML_DOTtSBML_DOT__peg_._237

Subsystem: Glycine, serine and threonine metabolism